Propanoate metabolism in Limosilactobacillus reuteri
Subsystem of Lactobacillus reuteri strain 103b (Tjmoutinho/Lactobacillus), a genome-scale metabolic model of Limosilactobacillus reuteri. It holds 9 reactions and 15 genes.
The model file names no subsystems; reactions are grouped by the subsystem or pathway that their identifiers have in BiGG, VMH, KEGG or MetaCyc, so a group may be only a fragment of its pathway.

1. (S)-2-Methyl-3-oxopropanoyl-CoA:pyruvate carboxyltransferase (rxn00678_c), EC 2.1.3.1
   Pyruvate + D-methylmalonyl-CoA ⇌ Oxaloacetate + Propionyl-CoA  (cytosol)
   Genes: 1598_._347_._peg_._1681

2. Malonyl-CoA:pyruvate carboxytransferase (rxn00258_c), EC 2.1.3.1
   Pyruvate + Malonyl-CoA ⇌ Acetyl-CoA + Oxaloacetate  (cytosol)
   Genes: 1598_._347_._peg_._1681

3. propanoyl-CoA:phosphate propanoyltransferase (rxn00670_c), EC 2.3.1.-, 2.3.1.222, 2.3.1.8
   Phosphate + Propionyl-CoA ⇌ CoA + Propionyl phosphate  (cytosol)
   Genes: 1598_._347_._peg_._1741

4. ATP:propanoate phosphotransferase (rxn00985_c), EC 2.7.2.1, 2.7.2.15
   ATP + Propionate ⇌ ADP + Propionyl phosphate  (cytosol)
   Genes: 1598_._347_._peg_._1182 or 1598_._347_._peg_._1933

5. Propane-1,2-diol hydro-lyase (rxn01709_c), EC 4.2.1.28
   1,2-Propanediol → H2O + Propanal  (cytosol)
   Genes: 1598_._347_._peg_._1196 or 1598_._347_._peg_._1194 or 1598_._347_._peg_._1195

6. Propane-1,3-diol:NAD+ 1-oxidoreductase (rxn01710_c), EC 1.1.1.1, 1.1.1.202
   NADH + H+ + Propanal ⇌ NAD + Optal  (cytosol)
   Genes: 1598_._347_._peg_._666

7. 3-oxopropanoate:NADP+ oxidoreductase (CoA-malonylating) (rxn00532_c), EC 1.2.1.-, 1.2.1.18, 1.2.1.75
   NADP + CoA + 3-Oxopropanoate ⇌ NADPH + H+ + Malonyl-CoA  (cytosol)
   Genes: 1598_._347_._peg_._842

8. 2-Hydroxybutyrate:NAD+ oxidoreductase (rxn00741_c), EC 1.1.1.27
   NAD + 2-Hydroxybutyrate ⇌ NADH + H+ + 2-Oxobutyrate  (cytosol)
   Genes: 1598_._347_._peg_._139 or 1598_._347_._peg_._1466 or 1598_._347_._peg_._1556 or 1598_._347_._peg_._1620 or 1598_._347_._peg_._645 or 1598_._347_._peg_._752

9. propanoyl-CoA:formate C-propanoyltransferase (rxn04794_c), EC 2.3.1.-, 2.3.1.54
   CoA + 2-Oxobutyrate → Formate + Propionyl-CoA  (cytosol)